Starch and sucrose metabolism in Aeromonas schubertii
Subsystem of 652.6 (emmamglass/ProbioticsAndWomensHealth), a genome-scale metabolic model of Aeromonas schubertii. It holds 17 reactions and 24 genes.
The model file names no subsystems; reactions are grouped by the subsystem or pathway that their identifiers have in BiGG, VMH, KEGG or MetaCyc, so a group may be only a fragment of its pathway.
Gene identifiers with a prefix, such as sde:Sde_0560, appear to be sequence matches in KEGG and can belong to other species.

1. 1,4-alpha-D-Glucan:orthophosphate alpha-D-glucosyltransferase (rxn31426_c), EC 2.4.1.1
   Glucose-1-phosphate + Amylose <-> Starch + Phosphate  (cytosol)
   Genes: sde:Sde_0560 or asr:WL1483_4188 or asr:WL1483_3007 or asr:WL1483_4281 or asr:WL1483_103 or cate:C2869_11010

2. UDP glucuronic epimerase (rxn38824_c), EC 5.1.3.6
   UDPglucuronate <-> UDPgalacturonate  (cytosol)
   Genes: deo:CAY53_10930

3. D-Glucoside glucohydrolase (rxn06403_c), EC 3.2.1.21
   D-Glucoside + H2O <-> ROH + D-Glucose  (cytosol)
   Genes: now:GBF35_11770 or noa:BKM31_32915

4. Alpha,Alpha-Trehalase (Vacuolar) (rxn30442_c), EC 3.2.1.28
   H2O + TRHL <-> 2 D-Glucose  (cytosol)
   Genes: dtx:ATSB10_25470

5. Cellobiose Glucohydrolase (rxn33580_c), EC 3.2.1.21
   CELB + H2O <-> 2 beta-D-Glucose  (cytosol)
   Genes: now:GBF35_11770 or noa:BKM31_32915

6. Isomaltose 6-alpha-D-glucanohydrolase (rxn15233_c), EC 3.2.1.10
   Brachiose + H2O <-> beta-D-Glucose + ALPHA-D-GLUCOSE  (cytosol)
   Genes: acm:AciX9_0202

7. R06088 (rxn28256_c), EC 3.2.1.20, 3.2.1.26, 3.2.1.48
   H2O + Sucrose <-> FRUCTOSE + ALPHA-D-GLUCOSE  (cytosol)
   Genes: kpj:N559_3834 or avo:AMS64_01640

8. maltose glucohydrolase (rxn32595_c), EC 3.2.1.20
   Maltose + H2O <-> 2 ALPHA-D-GLUCOSE  (cytosol)
   Genes: avo:AMS64_01640

9. Alpha,Alpha-Trehalose-6-Phosphate Phosphoglucohydrolase (rxn15073_c), EC 3.2.1.122
   H2O + Trehalose 6-phosphate <-> ALPHA-D-GLUCOSE + 6-O-phosphonato-alpha-D-glucopyranose  (cytosol)
   Genes: asr:WL1483_253

10. Hexokinase (rxn38344_c), EC 2.7.1.1, 2.7.1.4
   ATP + FRUCTOSE <-> ADP + H+ + 6-O-phosphonato-beta-D-fructofuranose  (cytosol)
   Genes: asr:WL1483_2294

11. Udp-Glucose:D-Fructose-6-Phosphate 2-Alpha-D-Glucosyltransferase (rxn15062_c), EC 2.4.1.14
   UDP-glucose + 6-O-phosphonato-beta-D-fructofuranose <-> UDP + 6-Phosphosucrose  (cytosol)
   Genes: nia:A8C56_09200

12. Beta-Fructofuranosidase (rxn30018_c), EC 3.2.1.26
   6-Phosphosucrose + H2O <-> D-glucose-6-phosphate + D-Fructose  (cytosol)
   Genes: kpj:N559_3834

13. Sucrose-Phosphatase (rxn31919_c), EC 3.1.3.24
   H2O + 6-Phosphosucrose -> Phosphate + Sucrose  (cytosol)
   Genes: nwr:E3U44_09995

14. Adenosine Diphosphate Glucose Pyrophosphorylase (rxn19776_c), EC 2.7.7.27
   ATP + Glucose-1-phosphate -> ADPglucose + PPi  (cytosol)
   Genes: asr:WL1483_3254 or asr:WL1483_2172

15. beta-D-Glucose 1-phosphate 1,6-phosphomutase (rxn01967_c), EC 5.4.2.6
   beta-D-Glucose 1-phosphate <-> beta-D-Glucose 6-phosphate  (cytosol)
   Genes: mrm:A7982_12779 or gog:C1280_12030

16. rxn11965 (rxn11965_c), EC 2.7.1.69
   TRHL + Protein N-pros-phosphohistidine <-> Trehalose 6-phosphate + Protein histidine  (cytosol)
   Genes: asr:WL1483_997 or asr:WL1483_2319

17. Protein-N(pai)-phosphohistidine:sugar N(pai)-phosphotransferase (rxn15449_c), EC 2.7.1.69
   Maltose + Protein N-pros-phosphohistidine <-> maltose-6-phosphate + Protein histidine  (cytosol)
   Genes: asr:WL1483_2319 or asr:WL1483_1649

Genes: sde:Sde_0560, asr:WL1483_4188, asr:WL1483_3007, asr:WL1483_4281, asr:WL1483_103, cate:C2869_11010, deo:CAY53_10930, kpj:N559_3834, avo:AMS64_01640, now:GBF35_11770, noa:BKM31_32915, asr:WL1483_2294, nwr:E3U44_09995, asr:WL1483_3254, asr:WL1483_2172, mrm:A7982_12779, gog:C1280_12030, acm:AciX9_0202, asr:WL1483_997, asr:WL1483_2319, asr:WL1483_1649, dtx:ATSB10_25470, asr:WL1483_253, nia:A8C56_09200